EMBL GEMs Microbacterium humi DSM 21799: Nucleotide Metabolism
Organism: Microbacterium humi DSM 21799
3 reactions and 3 genes.
The model file names no subsystems; reactions are grouped by the subsystem or pathway that their identifiers have in BiGG, VMH, KEGG or MetaCyc, so a group may be only a fragment of its pathway.

1. Adenylate kinase (Inorganic triphosphate), EC 2.7.4.3
   AMP + Inorganic triphosphate <-> ADP + Diphosphate  (cytosol)
   Genes: WP_091186616.1

2. CTP synthase  NH3, EC 6.3.4.2
   ATP + Ammonium + UTP -> ADP + CTP + 2 H+ + Phosphate  (cytosol)
   Genes: WP_091187339.1

3. 5-Methylcytosine aminohydrolase, EC 3.5.4.1
   H+ + H2O + 5-Methylcytosine <-> Ammonium + Thymine  (cytosol)
   Genes: WP_091186693.1